Pathway: Lysine biosynthesis - Rickettsia rickettsii R
KEGG pathway rrr00300
Organism: Rickettsia rickettsii R (Prokaryotes > Bacteria > Alphaproteobacteria > Rickettsia)
Derived from the reference map by orthology, which does not show that the pathway is active here.
Class: Metabolism > Amino acid metabolism

[Lysine biosynthesis, succinyl-DAP pathway, aspartate => lysine (module M00016, partly present)]
(1) L-Aspartate => 4-Phospho-L-aspartate. ATP + L-Aspartate <=> ADP + 4-Phospho-L-aspartate (R00480, EC 2.7.2.4). Catalysed by aspartate kinase: RRR_05980.
(2) 4-Phospho-L-aspartate => L-Aspartate 4-semialdehyde. L-Aspartate 4-semialdehyde + Orthophosphate + NADP+ <=> 4-Phospho-L-aspartate + NADPH + H+ (R02291, EC 1.2.1.11). Catalysed by aspartate-semialdehyde dehydrogenase: RRR_02325.
(3) L-Aspartate 4-semialdehyde => (2S,4S)-4-Hydroxy-2,3,4,5-tetrahydrodipicolinate. L-Aspartate 4-semialdehyde + Pyruvate <=> (2S,4S)-4-Hydroxy-2,3,4,5-tetrahydrodipicolinate + H2O (R10147, EC 4.3.3.7). Catalysed by 4-hydroxy-tetrahydrodipicolinate synthase: RRR_03195.
(4) (2S,4S)-4-Hydroxy-2,3,4,5-tetrahydrodipicolinate => 2,3,4,5-Tetrahydrodipicolinate. 2,3,4,5-Tetrahydrodipicolinate + NAD+ + H2O <=> (2S,4S)-4-Hydroxy-2,3,4,5-tetrahydrodipicolinate + NADH + H+ (R04198, EC 1.17.1.8). Catalysed by 4-hydroxy-tetrahydrodipicolinate reductase: RRR_01055. Alternatively: 2,3,4,5-Tetrahydrodipicolinate + NADP+ + H2O <=> (2S,4S)-4-Hydroxy-2,3,4,5-tetrahydrodipicolinate + NADPH + H+ (R04199, EC 1.17.1.8). Catalysed by 4-hydroxy-tetrahydrodipicolinate reductase: RRR_01055.
(5) 2,3,4,5-Tetrahydrodipicolinate => N-Succinyl-2-L-amino-6-oxoheptanedioate. Succinyl-CoA + 2,3,4,5-Tetrahydrodipicolinate + H2O <=> CoA + N-Succinyl-2-L-amino-6-oxoheptanedioate (R04365, EC 2.3.1.117). Catalysed by 2,3,4,5-tetrahydropyridine-2,6-dicarboxylate N-succinyltransferase: dapD (RRR_01355).
(6) N-Succinyl-2-L-amino-6-oxoheptanedioate <=> N-Succinyl-LL-2,6-diaminoheptanedioate. Reaction R04475. No gene is listed for this step.
(7) N-Succinyl-LL-2,6-diaminoheptanedioate => LL-2,6-Diaminoheptanedioate. N-Succinyl-LL-2,6-diaminoheptanedioate + H2O <=> Succinate + LL-2,6-Diaminoheptanedioate (R02734, EC 3.5.1.18). Catalysed by succinyl-diaminopimelate desuccinylase: RRR_06925.
(8) LL-2,6-Diaminoheptanedioate <=> meso-2,6-Diaminoheptanedioate (R02735, EC 5.1.1.7). Catalysed by diaminopimelate epimerase: RRR_03110.
(9) meso-2,6-Diaminoheptanedioate => L-Lysine. Reaction R00451. No gene is listed for this step.

[Further reactions]
  meso-2,6-Diaminoheptanedioate => UDP-N-acetylmuramoyl-L-alanyl-gamma-D-glutamyl-meso-2,6-diaminopimelate. ATP + UDP-N-acetylmuramoyl-L-alanyl-D-glutamate + meso-2,6-Diaminoheptanedioate <=> ADP + Orthophosphate + UDP-N-acetylmuramoyl-L-alanyl-gamma-D-glutamyl-meso-2,6-diaminopimelate (R02788, EC 6.3.2.13). Catalysed by UDP-N-acetylmuramoyl-L-alanyl-D-glutamate--2,6-diaminopimelate ligase: RRR_04695.
  UDP-N-acetylmuramoyl-L-alanyl-gamma-D-glutamyl-meso-2,6-diaminopimelate => UDP-N-acetylmuramoyl-L-alanyl-D-glutamyl-6-carboxy-L-lysyl-D-alanyl-D-alanine. ATP + UDP-N-acetylmuramoyl-L-alanyl-gamma-D-glutamyl-meso-2,6-diaminopimelate + D-Alanyl-D-alanine <=> ADP + Orthophosphate + UDP-N-acetylmuramoyl-L-alanyl-D-glutamyl-6-carboxy-L-lysyl-D-alanyl-D-alanine (R04617, EC 6.3.2.10). Catalysed by UDP-N-acetylmuramoyl-tripeptide--D-alanyl-D-alanine ligase: RRR_04690.
